A KEGG organism pathway
Organism: Enterobacter hormaechei subsp. xiangfangensis (Prokaryotes > Bacteria > Enterobacteria > Enterobacter)
Projected from a reference pathway through KEGG orthologs, so not all of it need apply to this organism.

Reactions:
O-1-Alk-1-enyl-2-acyl-sn-glycero-3-phosphoethanolamine => 1-(1-Alkenyl)-sn-glycero-3-phosphoethanolamine. O-1-Alk-1-enyl-2-acyl-sn-glycero-3-phosphoethanolamine + H2O <=> 1-(1-Alkenyl)-sn-glycero-3-phosphoethanolamine + Carboxylate (R07379, EC 3.1.1.4). Catalysed by phospholipase A1/A2: BFV63_00965.
1-Radyl-2-acyl-sn-glycero-3-phosphocholine => 1-Organyl-2-lyso-sn-glycero-3-phosphocholine. 1-Radyl-2-acyl-sn-glycero-3-phosphocholine + H2O <=> 1-Organyl-2-lyso-sn-glycero-3-phosphocholine + Carboxylate (R07387, EC 3.1.1.4). Catalysed by phospholipase A1/A2: BFV63_00965.

The pathway described above: Ether lipid metabolism - Enterobacter hormaechei subsp. xiangfangensis
KEGG pathway exf00565
Class: Metabolism > Lipid metabolism
